One subsystem of AGORA2 Streptococcus agalactiae CCUG 49072, a genome-scale metabolic model of Streptococcus agalactiae CCUG 49072, version 2.01: 4 reactions and 1 gene.

- CMP-N-acetyl-beta-neuraminate(2-) + ganglioside GM1 ⇌ CMP + GD1b + proton in the cytosol. GD1b synthase, encoded by SAG0077_RS120075.
- N-Acetyl-D-galactosaminyl-1,4-beta-N-acetylneuraminyl-2,3-alpha-D- galactosyl-1,4-beta-D-glucosylceramide + CMP-N-acetyl-beta-neuraminate(2-) ⇌ CMP + GD2 + proton in the cytosol. GD2 synthase, encoded by SAG0077_RS120075.
- CMP-N-acetyl-beta-neuraminate(2-) + GT1a ⇌ CMP + GQ1 + proton in the cytosol. GQ1 synthase, encoded by SAG0077_RS120075.
- CMP-N-acetyl-beta-neuraminate(2-) + N-acetylneuraminosyl-D-galactosyl-N-acetyl-D-galactosaminyl-(N-acetylneuraminosyl)-D-galactosyl-D-glucosylceramide dianion ⇌ CMP + GT1b + proton in the cytosol. GT1b synthase, encoded by SAG0077_RS120075.

Subsystem: O-glycan degradation